# Fructose and mannose metabolism - Vibrio anguillarum 775
KEGG pathway van00051
Organism: Vibrio anguillarum 775 (Prokaryotes > Bacteria > other Gammaproteobacteria > Vibrio)
Genes are placed on KEGG's reference pathway by orthology. The organism may not use every step.
Class: Metabolism > Carbohydrate metabolism

GDP-Man biosynthesis, Fru-6P => GDP-Man (module M01000, partly present)
Step 1: D-Fructose 6-phosphate <=> D-Mannose 6-phosphate. D-Mannose 6-phosphate <=> D-Fructose 6-phosphate (R00772, EC 5.3.1.8). Catalysed by mannose-6-phosphate isomerase: VAA_02033.
Step 2: D-Mannose 6-phosphate <=> D-Mannose 1-phosphate (R01818, EC 5.4.2.8). Catalysed by phosphomannomutase: VAA_01277.
Step 3: D-Mannose 1-phosphate => GDP-mannose. Reaction R00885. No gene is listed for this step.

Further reactions
D-Fructose => D-Fructose 6-phosphate. ATP + D-Fructose <=> ADP + D-Fructose 6-phosphate (R00760, EC 2.7.1.4). Catalysed by fructokinase: VAA_01376, VAA_01393.
D-Fructose 6-phosphate => D-Fructose 1,6-bisphosphate. ATP + D-Fructose 6-phosphate <=> ADP + D-Fructose 1,6-bisphosphate (R00756, EC 2.7.1.11). Catalysed by 6-phosphofructokinase 1: VAA_02577.
D-Fructose 1,6-bisphosphate => D-Fructose 6-phosphate. D-Fructose 1,6-bisphosphate + H2O <=> D-Fructose 6-phosphate + Orthophosphate (R00762, EC 3.1.3.11). Catalysed by fructose-1,6-bisphosphatase II: VAA_02578; fructose-1,6-bisphosphatase I: VAA_02726.
D-Fructose 1,6-bisphosphate <=> D-Glyceraldehyde 3-phosphate. D-Fructose 1,6-bisphosphate <=> Glycerone phosphate + D-Glyceraldehyde 3-phosphate (R01068, EC 4.1.2.13). Catalysed by fructose-bisphosphate aldolase, class II: VAA_00184.
D-Glyceraldehyde 3-phosphate <=> Glycerone phosphate (R01015, EC 5.3.1.1). Catalysed by triosephosphate isomerase (TIM): VAA_02595.
D-Fructose 1-phosphate <=> Glycerone phosphate + D-Glyceraldehyde (R02568, EC 4.1.2.13). Catalysed by fructose-bisphosphate aldolase, class II: VAA_00184.
D-Fructose 1-phosphate => D-Fructose 1,6-bisphosphate. ATP + D-Fructose 1-phosphate <=> ADP + D-Fructose 1,6-bisphosphate (R13203, EC 2.7.1.56). Catalysed by 1-phosphofructokinase: VAA_01006.
D-Fructose => D-Fructose 1-phosphate. Protein N(pi)-phospho-L-histidine + D-Fructose <=> Protein histidine + D-Fructose 1-phosphate (R03232, EC 2.7.1.202). Catalysed by fructose PTS system EIIB component: VAA_02037; fructose PTS system EIIBC or EIIC component: VAA_01005.
D-Sorbitol => Sorbitol 6-phosphate. Protein N(pi)-phospho-L-histidine + D-Sorbitol <=> Protein histidine + Sorbitol 6-phosphate (R05820, EC 2.7.1.198). Catalysed by glucitol/sorbitol PTS system EIIA component: VAA_01030, VAA_01035; glucitol/sorbitol PTS system EIIB component: VAA_01029, VAA_01034; glucitol/sorbitol PTS system EIIC component: VAA_01028, VAA_01033.
Sorbitol 6-phosphate <=> D-Fructose 6-phosphate. Sorbitol 6-phosphate + NAD+ <=> D-Fructose 6-phosphate + NADH + H+ (R07133, EC 1.1.1.140). Catalysed by sorbitol-6-phosphate 2-dehydrogenase: VAA_01031.
D-Mannitol 1-phosphate <=> D-Fructose 6-phosphate. D-Mannitol 1-phosphate + NAD+ <=> D-Fructose 6-phosphate + NADH + H+ (R00758, EC 1.1.1.17). Catalysed by mannitol-1-phosphate 5-dehydrogenase: VAA_02790.
Mannitol => D-Mannitol 1-phosphate. Protein N(pi)-phospho-L-histidine + Mannitol <=> Protein histidine + D-Mannitol 1-phosphate (R02704, EC 2.7.1.197). Catalysed by mannitol PTS system EIICBA or EIICB component: VAA_02789.
